One subsystem of GCA_009680455.1 (dienerlab/2026_strain_course), a genome-scale metabolic model of an organism or community that the file does not name: 8 reactions and 8 genes.

- H2O + 2 ATP + L-Glutamine + H2CO3 → Phosphate + 2 H+ + 2 ADP + L-Glutamate + Carbamoylphosphate in the cytosol. hydrogen-carbonate:L-glutamine amido-ligase (ADP-forming, carbamate-phosphorylating) (EC 6.3.5.5), encoded by WKRD01000003_1_259 and WKRD01000003_1_260.
- Carbamoylphosphate + L-Aspartate ⇌ Phosphate + H+ + N-Carbamoyl-L-aspartate in the cytosol. Carbamoyl-phosphate:L-aspartate carbamoyltransferase (EC 2.1.3.2), encoded by WKRD01000002_1_200 or WKRD01000004_1_129.
- H2O + S-Dihydroorotate ⇌ H+ + N-Carbamoyl-L-aspartate in the cytosol. (S)-Dihydroorotate amidohydrolase (EC 3.5.2.3), encoded by WKRD01000004_1_250 or WKRD01000012_1_56.
- NH3 + 2 ATP + H2CO3 → Phosphate + 2 H+ + 2 ADP + Carbamoylphosphate in the cytosol. rxn07456 (EC 6.3.5.5), encoded by WKRD01000003_1_259 and WKRD01000003_1_260.
- S-Dihydroorotate + Ubiquinone-8 → Orotate + Ubiquinol-8 in the cytosol. (S)-dihydroorotate:quinone oxidoreductase (EC 1.3.98.1), no gene assigned.
- PRPP + Orotate → PPi + H+ + Orotidylic acid in the cytosol. Orotidine-5'-phosphate:diphosphate phospho-alpha-D-ribosyl-transferase (EC 2.4.2.10), encoded by WKRD01000012_1_73.
- H+ + Orotidylic acid → CO2 + UMP in the cytosol. orotidine-5'-phosphate carboxy-lyase (UMP-forming) (EC 4.1.1.23), encoded by WKRD01000012_1_57.
- PRPP + 5-FU → PPi + 5-Fluorouridine monophosphate in the cytosol. 5-fluorouridine monophosphate:diphosphate phospho-alpha-D-ribosyl-transferase (EC 2.4.2.10), encoded by WKRD01000012_1_73.

Genes: WKRD01000003_1_259, WKRD01000003_1_260, WKRD01000012_1_57, WKRD01000002_1_200, WKRD01000004_1_129, WKRD01000012_1_73, WKRD01000004_1_250, WKRD01000012_1_56

Subsystem: UMP biosynthesis I